transport in an organism or community that the file does not name
Subsystem of Model Exported from COBRA Toolbox (emilpaulitz/PCM), a genome-scale metabolic model of an organism or community that the file does not name. It holds 113 reactions and 9 genes.

- gamma-L-Glutamyl-L-cysteine [chloroplast] → gamma-L-Glutamyl-L-cysteine [cytosol]. t_CLT, no gene assigned.
- Glycolate [chloroplast] ⇌ Glycolate [cytosol] + photorespiration exchange constraint [chloroplast]. glycolate transporter, no gene assigned.
- Glycerate [chloroplast] ⇌ D-glycerate [cytosol] + photorespiration exchange constraint [chloroplast]. glycerate transporter, no gene assigned.
- Maltose [chloroplast] → Maltose [cytosol]. t_MEX, no gene assigned.
- Orthophosphate [chloroplast] + Phosphoenolpyruvate [cytosol] ⇌ Orthophosphate [cytosol] + Phosphoenolpyruvate [chloroplast]. t_PPT, no gene assigned.
- Orthophosphate [chloroplast] + D-Erythrose 4-phosphate [cytosol] → Orthophosphate [cytosol] + Erythrose 4-phosphate [chloroplast]. t_XPT_E4P, no gene assigned.
- Orthophosphate [chloroplast] + D-Ribulose 5-phosphate [cytosol] → Orthophosphate [cytosol] + Ribulose 5-phosphate [chloroplast]. t_XPT_R5P, no gene assigned.
- Orthophosphate [chloroplast] + D-Xylulose 5-phosphate [cytosol] → Orthophosphate [cytosol] + Xylulose 5-phosphate [chloroplast]. t_XPT_X5P, no gene assigned.
- Glucose [chloroplast] → Glucose [cytosol]. t_pGlcT, no gene assigned.
- Acetate [cytosol] ⇌ Acetate [chloroplast]. AC diffusion, no gene assigned.
- Adenosine 5-monophosphate [chloroplast] → Adenosine 5-monophosphate [cytosol]. Brittle1 protein transporter, no gene assigned.
- Adenosine 5-monophosphate [chloroplast] + Nicotinamide adenine dinucleotide [cytosol] ⇌ Nicotinamide adenine dinucleotide [chloroplast] + Adenosine 5-monophosphate [cytosol]. NAD transporter, no gene assigned.
- Adenosine 5-diphosphate [chloroplast] → Adenosine 5-diphosphate [cytosol]. Brittle1 protein transporter, no gene assigned.
- Adenosine 5-triphosphate [cytosol] + Adenosine 5-diphosphate [chloroplast] ⇌ Adenosine 5-triphosphate [chloroplast] + Adenosine 5-diphosphate [cytosol]. t_NTT, no gene assigned.
- Adenosine 5-triphosphate [chloroplast] → Adenosine 5-triphosphate [cytosol]. Brittle1 protein transporter, no gene assigned.
- 3 Adenosine 5-triphosphate [cytosol] + 3 H2O, water [cytosol] → 3 Adenosine 5-diphosphate [cytosol] + Orthophosphate [chloroplast] + 2 Orthophosphate [cytosol] + 3 H+, proton [chloroplast]. Import Pi, no gene assigned.
- Adenosine 5-diphosphate [chloroplast] + Nicotinamide adenine dinucleotide [cytosol] ⇌ Nicotinamide adenine dinucleotide [chloroplast] + Adenosine 5-diphosphate [cytosol]. NAD transporter, no gene assigned.
- H+, proton [cytosol] ⇌ H+, proton [chloroplast]. transport, PC, no gene assigned.
- H+, proton [cytosol] + Pyruvate [cytosol] ⇌ Pyruvate [chloroplast] + H+, proton [chloroplast]. Tr_Pyr_H_hc, no gene assigned.
- Pyruvate [chloroplast] + Malate [cytosol] ⇌ Malate [chloroplast] + Pyruvate [cytosol]. Tr_Pyr_Mal_hc, no gene assigned.
- alpha-Ketoglutarate, 2-Oxoglutarate [cytosol] + Malate [chloroplast] → alpha-Ketoglutarate, 2-Oxoglutarate [chloroplast] + Malate [cytosol]. t_DiT1, no gene assigned.
- Glutamate [chloroplast] + Malate [cytosol] → Glutamate [cytosol] + Malate [chloroplast]. t_DiT2, no gene assigned.
- Glutamate [cytosol] → Glutamate [chloroplast]. Glu importer, no gene assigned.
- Oxaloacetate [cytosol] + Malate [chloroplast] → Oxaloacetate [chloroplast] + Malate [cytosol]. t_DiT1b, no gene assigned.
- Adenosine 5-triphosphate [cytosol] + Adenosine 5-diphosphate [chloroplast] + Orthophosphate [chloroplast] → Adenosine 5-triphosphate [chloroplast] + Adenosine 5-diphosphate [cytosol] + Orthophosphate [cytosol]. Nucleotide transporter, no gene assigned.
- N-Carbamoyl-L-aspartate [chloroplast] ⇌ N-Carbamoyl-L-aspartate [cytosol] + Pyrimidine (precursor) ex-/import pseudo metabolite [chloroplast]. transport, CAs, no gene assigned.
- H+, proton [cytosol] + Uracil [cytosol] + Pyrimidine (precursor) ex-/import pseudo metabolite [chloroplast] → H+, proton [chloroplast] + Uracil [chloroplast]. transport, Uracil, encoded by ATTaz_0_5G12500.
- Cytidine 5-monophosphate [chloroplast] ⇌ Cytidine 5-monophosphate [cytosol]. transport, CMP, no gene assigned.
- CO2, carbon dioxide [cytosol] ⇌ CO2, carbon dioxide [chloroplast]. CO2 diffusion, no gene assigned.
- Coenzyme A [cytosol] ⇌ Coenzyme A [chloroplast]. transport, Coenzyme-A, no gene assigned.
- Cytidine triphosphate [cytosol] ⇌ Cytidine triphosphate [chloroplast]. transport, CTP, no gene assigned.
- Fumarate [chloroplast] → Fumarate [cytosol]. Fum exporter, no gene assigned.
- Guanosine diphosphate [cytosol] ⇌ Guanosine diphosphate [chloroplast]. transport, GDP, no gene assigned.
- Orthophosphate [chloroplast] + beta-D-glucose 6-phosphate [cytosol] → Orthophosphate [cytosol] + beta-D-glucose 6-phosphate [chloroplast]. G6P exporter, no gene assigned.
- Guanosine triphosphate [cytosol] ⇌ Guanosine triphosphate [chloroplast]. transport, GTP, no gene assigned.
- H2O, water [cytosol] ⇌ H2O, water [chloroplast]. H2O diffusion, no gene assigned.
- Hydrosulfide [cytosol] ⇌ Hydrosulfide [chloroplast]. H2S diffusion, no gene assigned.
- Homocysteine [chloroplast] → Homocysteine [cytosol]. H-Cys exporter, no gene assigned.
- 3-Methyl-2-oxobutanoate [chloroplast] ⇌ 3-Methyl-2-oxobutanoate [cytosol]. transport, MOB, no gene assigned.
- Nicotinic acid ribonucleotide [chloroplast] ⇌ Nicotinic acid ribonucleotide [cytosol]. transport, NAR, no gene assigned.
- Nicotinamide adenine dinucleotide [cytosol] ⇌ Nicotinamide adenine dinucleotide [chloroplast]. NAD transporter, no gene assigned.
- Nitrite [cytosol] → Nitrite [chloroplast]. NO2 transporter, no gene assigned.
- O2, oxygen [cytosol] ⇌ O2, oxygen [chloroplast]. O2 diffusion, no gene assigned.
- Phenylalanine [chloroplast] → Phenylalanine [cytosol]. Phe exporter, no gene assigned.
- D-Ribose [cytosol] → D-Ribose [chloroplast]. Polyol transporter 5, no gene assigned.
- 5-Phosphoribosyl 1-pyrophosphate [chloroplast] → 5-Phosphoribosyl 1-pyrophosphate [cytosol]. PRPP exporter, no gene assigned.
- Serine [chloroplast] → Serine [cytosol]. Ser exporter, no gene assigned.
- Sulfate [cytosol] ⇌ Sulfate [chloroplast]. SO4 diffusion, no gene assigned.
- Orthophosphate [cytosol] + Glyceraldehyde 3-phosphate [chloroplast] ⇌ Orthophosphate [chloroplast] + Glyceraldehyde 3-phosphate [cytosol]. TP/Pi translocator, no gene assigned.
- Orthophosphate [cytosol] + glycerone phosphate [chloroplast] ⇌ Orthophosphate [chloroplast] + Dihydroxyacetone phosphate [cytosol]. TP/Pi translocator, no gene assigned.
- (R)-N6-dihydrolipoyl-L-lysyl-(protein) [cytosol] ⇌ (R)-N6-dihydrolipoyl-L-lysyl-(protein) [chloroplast]. transport, dAD, no gene assigned.
- Shikimate [chloroplast] ⇌ Shikimate [cytosol]. transport, SA, no gene assigned.
- Lysine [chloroplast] → Lysine [cytosol]. Lys exporter, no gene assigned.
- [FA0705] CoA 16:0 [Palmitoyl-CoA] [outerChloroplastEnvelopeMembrane] → [FA0705] CoA 16:0 [Palmitoyl-CoA] [cytosol]. ABC Acyl Transporter D family member 2, chloroplastic (EC 7.-.-.-), encoded by ATTaz_0_1G50120.
- [FA0705] CoA 18:0 [Stearoyl-CoA] [outerChloroplastEnvelopeMembrane] → [FA0705] CoA 18:0 [Stearoyl-CoA] [cytosol]. ABC Acyl Transporter D family member 2, chloroplastic (EC 7.-.-.-), encoded by ATTaz_0_1G50120.
- [FA0705] CoA 18:1(9Z) [Oleoyl-CoA] [outerChloroplastEnvelopeMembrane] → [FA0705] CoA 18:1(9Z) [Oleoyl-CoA] [cytosol]. ABC Acyl Transporter D family member 2, chloroplastic (EC 7.-.-.-), encoded by ATTaz_0_1G50120.
- [FA0101] FA 16:0 [chloroplast] → [FA0101] FA 16:0 [outerChloroplastEnvelopeMembrane]. protein FATTY ACID EXPORT 1, chloroplastic, encoded by ATTaz_0_3G52650.
- [FA0101] FA 18:0 [chloroplast] → [FA0101] FA 18:0 [outerChloroplastEnvelopeMembrane]. protein FATTY ACID EXPORT 1, chloroplastic, encoded by ATTaz_0_3G52650.
- [FA0101] FA 18:1(9Z) [chloroplast] → [FA0101] FA 18:1(9Z) [outerChloroplastEnvelopeMembrane]. Protein FATTY ACID EXPORT 1, chloroplastic, encoded by ATTaz_0_3G52650.
- [GP0101] PC(16:0/18:2(9Z,12Z)) [cytosol] ⇌ [GP0101] PC(16:0/18:2(9Z,12Z)) [outerChloroplastEnvelopeMembrane]. transport, PC, no gene assigned.
- [GP0101] PC(18:1(9Z)_18:2(9Z,12Z)) [cytosol] ⇌ [GP0101] PC(18:1(9Z)_18:2(9Z,12Z)) [outerChloroplastEnvelopeMembrane]. transport, PC, no gene assigned.
- [GP0101] PC(18:2(9Z,12Z)/18:2(9Z,12Z)) [cytosol] ⇌ [GP0101] PC(18:2(9Z,12Z)/18:2(9Z,12Z)) [outerChloroplastEnvelopeMembrane]. transport, PC, no gene assigned.
- [GP1001] PA(16:0/18:2(9Z,12Z)), eukaryotic [outerChloroplastEnvelopeMembrane] → [GP1001] PA(16:0/18:2(9Z,12Z)), eukaryotic [chloroplastMembrane]. transport, PA, encoded by ATTaz_0_1G28040 and ATTaz_0_1G57400 and ATTaz_0_3G29640 and At1g27695 and At3g06960.
- [GP1001] PA(18:1(9Z)_18:2(9Z,12Z)) [outerChloroplastEnvelopeMembrane] → [GP1001] PA(18:1(9Z)_18:2(9Z,12Z)) [chloroplastMembrane]. transport, PA, encoded by ATTaz_0_1G28040 and ATTaz_0_1G57400 and ATTaz_0_3G29640 and At1g27695 and At3g06960.
- [GP1001] PA(18:2(9Z,12Z)/18:2(9Z,12Z)) [outerChloroplastEnvelopeMembrane] → [GP1001] PA(18:2(9Z,12Z)/18:2(9Z,12Z)) [chloroplastMembrane]. transport, PA, encoded by ATTaz_0_1G28040 and ATTaz_0_1G57400 and ATTaz_0_3G29640 and At1g27695 and At3g06960.
- [FA0705] CoA 18:2(9Z,12Z) [Linoleoyl-CoA] [chloroplastMembrane] → [FA0705] CoA 18:2(9Z,12Z) [Linoleoyl-CoA] [cytosol]. fatty acid binding proteins (EC 7.-.-.-), encoded by ATTaz_0_1G50120.
- [FA0705] CoA 18:3(9Z,12Z,15Z) [Linolenoyl-CoA] [chloroplastMembrane] → [FA0705] CoA 18:3(9Z,12Z,15Z) [Linolenoyl-CoA] [cytosol]. fatty acid binding proteins (EC 7.-.-.-), encoded by ATTaz_0_1G50120.
- 3-beta-D-Galactosyl-sn-glycerol [chloroplast] ⇌ 3-beta-D-Galactosyl-sn-glycerol [cytosol]. transport, beta-GG, no gene assigned.
- [FA0201] FA 18:4;O [(15Z)-12-Oxophyto-10,15-dienoate] [chloroplastMembrane] ⇌ [FA0201] FA 18:4;O [(15Z)-12-Oxophyto-10,15-dienoate] [cytosol]. transport, OPDA, no gene assigned.
- tRNA(Glu) [cytosol] ⇌ tRNA(Glu) [chloroplast]. transport, tRNA, no gene assigned.
- S-Adenosylmethionine [chloroplast] + Adenosylhomocysteine [cytosol] ⇌ Adenosylhomocysteine [chloroplast] + S-Adenosylmethionine [cytosol]. adomet / adohcy exchange, no gene assigned. see doi.org/10.1104/pp.106.086975 , doi.org/10.3389/fpls.2021.643403
- Ammonia [cytosol] → Ammonia [chloroplast]. Ammonia transporter, no gene assigned.
- Xanthoxin [chloroplast] → Xanthoxin [cytosol]. Xanthoxin transporter, precursor for ABA production, no gene assigned. 10.1073/pnas.2502160122
- 4-Aminobenzoate; p-ABA [chloroplast] → 4-Aminobenzoate; p-ABA [cytosol] + THF biosynthesis ex-/import constraint [chloroplast]. p-ABA transporter, precursor for THF production, no gene assigned. 10.1111/j.1399-3054.2006.00587.x
- 5,6,7,8-Tetrahydrofolate [cytosol] + THF biosynthesis ex-/import constraint [chloroplast] ⇌ 5,6,7,8-Tetrahydrofolate [chloroplast]. Tr_THF, no gene assigned. 10.1111/j.1399-3054.2006.00587.x
- trans-Zeatin riboside [chloroplast] → trans-Zeatin riboside [cytosol]. trans-zeatin riboside transporter, precursor for zeatin/cytokininin production, no gene assigned.
- Riboflavin [chloroplast] → Riboflavin [cytosol]. riboflavin transporter, no gene assigned. Riboflavin produced in chloroplasts and metabolized in plastid, cytosol, mitochondrion according to Sandoval et al 2008 ( 10.1074/jbc.M803416200 )
- 2-Oxoglutaramate [cytosol] → 2-Oxoglutaramate [chloroplast]. 2-Oxoglutaramate transporter, no gene assigned.
- 2-Oxosuccinamate [cytosol] → 2-Oxosuccinamate [chloroplast]. 2-Oxosuccinamate transporter, no gene assigned.
- Deoxycytidine [cytosol] → Deoxycytidine [chloroplast]. Transport of Deoxycytidine from rest of the cell, no gene assigned. Cytidine synthesis occurs in the cytosol exclusively, but the reactions downstream are identified in chloroplast
- dCMP [cytosol] → dCMP [chloroplast]. Transport of dCMP from rest of the cell, no gene assigned. Cytidine synthesis occurs in the cytosol exclusively, but the reactions downstream are identified in chloroplast
- Sucrose [cytosol] → Sucrose [chloroplast]. Sucrose transporter, encoded by At5g59250.
- 3-Aminopropanal [cytosol] → 3-Aminopropanal [chloroplast]. 3-Aminopropanal transporter, no gene assigned. Uniprot information of subcellular localization of enzymes producing or consuming 3-Aminopropanal
- (R)-S-Lactoylglutathione [chloroplast] → (R)-S-Lactoylglutathione [cytosol]. Transport of Lactoylglutathione to rest of the cell, no gene assigned. Evidence for production exists (Q8W593); further pathway unclear; export for metabolism in mitochondria
- Methylglyoxal [cytosol] → Methylglyoxal [chloroplast]. Transport of Methylglyoxal from rest of the cell, no gene assigned. There is evidence for de-toxification of Methylglyoxal, so add import
- alpha,alpha-Trehalose [chloroplast] → alpha,alpha-Trehalose [cytosol]. Transport of alpha,alpha-Trehalose to rest of the cell, no gene assigned.
- GDP-L-fucose [chloroplast] → GDP-L-fucose [cytosol]. Transport of GDP-L-fucose to rest of the cell, no gene assigned. required for cell wall biosynthesis doi.org/10.1104/pp.103.022368
- Octanoic acid [chloroplast] → Octanoic acid [cytosol]. Transport of Octanoic acid to rest of the cell, no gene assigned. Evidence for enzymes producing is there, but furhter fate is unclear
- Decanoic acid [chloroplast] → Decanoic acid [cytosol]. Transport of Decanoic acid to rest of the cell, no gene assigned. Evidence for enzymes producing is there, but furhter fate is unclear
- Dodecanoic acid [chloroplast] → Dodecanoic acid [cytosol]. Transport of Dodecanoic acid to rest of the cell, no gene assigned. Evidence for enzymes producing is there, but furhter fate is unclear
- Tetradecanoic acid [chloroplast] → Tetradecanoic acid [cytosol]. Transport of Tetradecanoic acid to rest of the cell, no gene assigned. Evidence for enzymes producing is there, but furhter fate is unclear
- 9beta-Pimara-7,15-diene [chloroplast] → 9beta-Pimara-7,15-diene [cytosol]. Transport of 9beta-Pimara-7,15-diene to rest of the cell, no gene assigned. precursor for oryzallexins, but further pathway's sub-cellular localization unknown doi.org/10.1111/j.1365-313x.2010.04408.x
- (+)-Sandaracopimaradiene [chloroplast] → (+)-Sandaracopimaradiene [cytosol]. Transport of Sandaracopimaradiene to rest of the cell, no gene assigned. precursor for oryzallexins, but further pathway's sub-cellular localization unknown dx.doi.org/10.1104/pp.111.187518
- ent-Isokaurene [chloroplast] → ent-Isokaurene [cytosol]. Transport of ent-Isokaurene to rest of the cell, no gene assigned. Diterpene synthesized in chloroplasts, but further pathway's sub-cellular localization unknown 10.1016/j.febslet.2011.09.038
- Primary fluorescent chlorophyll catabolite [chloroplast] → Primary fluorescent chlorophyll catabolite [cytosol]. Transport of primary fluorescent chlorophyll catabolite to rest of the cell, no gene assigned.
- ent-Kaurene [chloroplast] → ent-Kaurene [cytosol]. Transport of ent-kaurene to rest of the cell, no gene assigned.
- alpha-Tocopherol [chloroplast] → alpha-Tocopherol [cytosol]. Transport of alpha-Tocopherol to rest of the cell, no gene assigned.
- Pyridoxal phosphate [cytosol] → Pyridoxal phosphate [chloroplast]. Transport of Pyridoxal phosphate; vitamin B6 from rest of the cell, no gene assigned. Biosynthesis is cytosolic (doi.org/10.1073/pnas.0506228102) but B6 and enzymes interconverting its vitamers have been found in chloroplasts (e.g. doi.org/10.1016/j.plaphy.2010.10.003)
- Selenate [cytosol] ⇌ Selenate [chloroplast]. Diffusion of selenate (analogously to SO4), no gene assigned.
- Selenohomocysteine [chloroplast] → Selenohomocysteine [cytosol]. Transport of Selenohomocysteine, no gene assigned.
- Choline [cytosol] → Choline [chloroplast]. Choline transporter, no gene assigned. 10.1006/MBEN.2000.0158
- L-Tryptophan [chloroplast] → Melatonin biosynthesis ex-/import constraint [chloroplast] + L-Tryptophan [cytosol]. transport of tryptophan, no gene assigned.
- Melatonin biosynthesis ex-/import constraint [chloroplast] + Serotonin [cytosol] → Serotonin [chloroplast]. transport of serotonin, no gene assigned.
- Melatonin biosynthesis ex-/import constraint [chloroplast] + 5-Methoxytryptamine [cytosol] → 5-Methoxytryptamine [chloroplast]. transport of 5-methoxytryptamine, no gene assigned.
- N-Acetylserotonin [chloroplast] → Melatonin precursor export pseudo metabolite [chloroplast] + N-Acetylserotonin [cytosol]. transport of N-Acetylserotonin, no gene assigned.
- Melatonin [chloroplast] → Melatonin precursor export pseudo metabolite [chloroplast] + Melatonin [cytosol]. transport of melatonin, no gene assigned.
- CO [chloroplast] → CO [cytosol]. CO diffusion of the chloroplast, no gene assigned. Unclear fate; let CO be exported
- Putrescine [chloroplast] → Putrescine [cytosol]. Transport of Putrescine to rest of the cell, no gene assigned. Necessary based on enzymes producing/consuming putrescine
- Succinate [chloroplast] → Succinate [cytosol]. Transport of Succinate to rest of the cell, no gene assigned. Fate of succinate in chloroplasts of plants is unknown; export it
- myo-Inositol [chloroplast] → myo-Inositol [cytosol]. Transport of myo-Inositol to rest of the cell, no gene assigned. Known to be shared in the whole plant doi.org/10.1105/tpc.10.5.753 doi.org/10.1111/j.1365-3040.1996.tb00023.x
- Orthophosphate [cytosol] + glycerone phosphate [chloroplast] + 3-Phosphoglycerate [cytosol] → Orthophosphate [chloroplast] + Dihydroxyacetone phosphate [cytosol] + 3-Phosphoglycerate [chloroplast]. t TPT DAP, no gene assigned.
- Orthophosphate [cytosol] + 3-Phosphoglycerate [chloroplast] ⇌ Orthophosphate [chloroplast] + 3-Phosphoglycerate [cytosol]. TP/Pi translocator, no gene assigned.
- Orthophosphate [cytosol] + Glyceraldehyde 3-phosphate [chloroplast] + 3-Phosphoglycerate [cytosol] → Orthophosphate [chloroplast] + Glyceraldehyde 3-phosphate [cytosol] + 3-Phosphoglycerate [chloroplast]. t TPT G3P, no gene assigned.

Genes: ATTaz_0_5G12500, ATTaz_0_1G50120, ATTaz_0_3G52650, ATTaz_0_1G28040, ATTaz_0_1G57400, ATTaz_0_3G29640, At1g27695, At3g06960, At5g59250